One subsystem of AGORA2 Enterococcus faecalis ERV93, a genome-scale metabolic model of Enterococcus faecalis ERV93, version 2.01: 12 reactions and 2 genes.

1. adenosylcobinamide amidohydrolase, EC 3.5.1.90
   adenosyl-cobyric acid + 1-Aminopropan-2-ol <-> Adenosyl cobinamide + H2O  (cytosol)
   Genes: WP_002382131.1

2. Adenosyl cobinamide kinase, EC 2.7.1.156
   Adenosyl cobinamide + ATP -> Adenosyl cobinamide phosphate + ADP + H+  (cytosol)

3. Adenosyl cobinamide phosphate guanyltransferase, EC 2.7.1.156
   Adenosyl cobinamide phosphate + GTP + H+ -> Adenosine-GDP-cobinamide + Diphosphate  (cytosol)

4. Adenosylcobalamin 5-phosphate synthase, EC 3.1.3.73
   Adenosine-GDP-cobinamide + N1-(alpha-D-ribosyl)-5,6-dimethylbenzimidazole -> Adenosylcobalamin + GMP + H+  (cytosol)

5. Cobinamide adenyltransferase, EC 2.5.1.17
   ATP + Cobinamide + H+ <-> Adenosyl cobinamide + triphosphate(5-)  (cytosol)

6. Oxygen Independent coproporphyrinogen-III oxidase, EC 1.3.99.22
   2 S-Adenosyl-L-methionine + Coproporphyrinogen III -> 2 CO2 + 2 5-Deoxyadenosine + 2 L-methionine + Protoporphyrinogen IX  (cytosol)

7. protoporphyrinogen oxidase (anaerobic), EC 1.3.3.4
   3 Fumarate + Protoporphyrinogen IX -> Protoporphyrin + 3 Succinate  (cytosol)

8. cob(I)yrinic acid a,c-diamide adenosyltransferase, EC 2.5.1.17
   ATP + Cob(I)yrinate a,c diamide + H+ -> Adenosyl cobyrinate diamide + triphosphate(5-)  (cytosol)
   Genes: 1134800.3.1313_31.peg

9. alpha-ribazole 5-phosphate phosphatase, EC 3.1.3.-
   N1-(5-Phospho-alpha-D-ribosyl)-5,6-dimethylbenzimidazole + H2O -> phosphate + N1-(alpha-D-ribosyl)-5,6-dimethylbenzimidazole  (cytosol)

10. uroporphyrinogen methyltransferase, EC 2.1.1.107
   2 S-Adenosyl-L-methionine + Uroporphyrinogen III -> 2 S-Adenosyl-L-homocysteine + dihydrosirohydrochlorin + H+  (cytosol)

11. sirohydrochlorin dehydrogenase (NAD), EC 1.3.1.76, 2.1.1.107
   dihydrosirohydrochlorin + NAD+ -> H+ + NADH + sirohydrochlorin  (cytosol)

12. sirohydrochlorin ferrochelatase, EC 2.1.1.107, 1.3.1.76, 4.99.1.4
   Fe2+ + sirohydrochlorin -> 3 H+ + Siroheme  (cytosol)

Subsystem: Vitamin B12 metabolism